Starch and sucrose metabolism in Escherichia coli Xuzhou21
Subsystem of AGORA2 Escherichia coli Xuzhou21, a genome-scale metabolic model of Escherichia coli Xuzhou21, version 2.01. It holds 20 reactions and 14 genes.

- Maltose + maltotriose => D-glucose + Maltotetraose in the cytosol. Amylomaltase (maltotriose) (EC 2.4.1.25), encoded by CDCO157_RS21720. MetaNetX MNXR94163.
- Maltose + hydrogenphosphate <=> beta D-Glucose 1-phosphate + D-glucose in the cytosol. Maltose phosphorylase (EC 2.4.1.8), encoded by CDCO157_RS09790 and CDCO157_RS09790. MetaNetX MNXR93724.
- hydrogenphosphate + Trehalose <=> beta D-Glucose 1-phosphate + D-glucose in the cytosol. alpha,alpha-Trehalose:orthophosphate beta-D-glucosyltransferase (EC 2.4.1.64), encoded by CDCO157_RS09790 and CDCO157_RS09790. MetaNetX MNXR93767.
- Maltose + Maltotetraose => D-glucose + maltopentaose in the cytosol. Amylomaltase (maltotetraose) (EC 2.4.1.25), encoded by CDCO157_RS21720. MetaNetX MNXR94164.
- Maltose + maltopentaose => D-glucose + Maltohexaose in the cytosol. Amylomaltase (maltopentaose) (EC 2.4.1.25), encoded by CDCO157_RS21720. MetaNetX MNXR94165.
- Maltose + Maltohexaose => D-glucose + maltoheptaose in the cytosol. Amylomaltase (maltohexaose) (EC 2.4.1.25), encoded by CDCO157_RS21720. MetaNetX MNXR94166.
- maltoheptaose + hydrogenphosphate <=> D-Glucose 1-phosphate + Maltohexaose in the cytosol. Maltodextrin phosphorylase (maltoheptaose) (EC 2.4.1.1), encoded by CDCO157_RS21725. MetaNetX MNXR39736.
- maltopentaose + hydrogenphosphate <=> D-Glucose 1-phosphate + Maltotetraose in the cytosol. Maltodextrin phosphorylase (maltopentaose) (EC 2.4.1.1), encoded by CDCO157_RS21725. MetaNetX MNXR83380.
- Maltohexaose + hydrogenphosphate <=> D-Glucose 1-phosphate + maltopentaose in the cytosol. Maltodextrin phosphorylase (maltohexaose) (EC 2.4.1.1), encoded by CDCO157_RS21725. MetaNetX MNXR39735.
- cellobiose + Water <=> 2 beta D-glucose in the cytosol. 1,4-beta-D-Glucan glucohydrolase, reversible (EC 3.2.1.21), encoded by CDCO157_RS15115. MetaNetX MNXR14507.
- ADP alpha-D-glucoside(2-) => ADP + Glycogen + proton in the cytosol. glycogen synthase (ADPGlc) (EC 2.4.1.21), encoded by CDCO157_RS21800. MetaNetX MNXR80378.
- Glycogen + hydrogenphosphate => D-Glucose 1-phosphate in the cytosol. glycogen phosphorylase, encoded by CDCO157_RS21725 or CDCO157_RS21795. MetaNetX MNXR93939.
- Water + Maltose => 2 D-glucose in the cytosol. Alpha-Glucosidase (EC 3.2.1.20), encoded by CDCO157_RS02345. KEGG R00028; MetaNetX MNXR101350.
- Water + Maltose 6-phosphate => D-Glucose 6-phosphate + D-glucose in the cytosol. maltose-6-phosphate hydrolase (EC 3.2.1.122), encoded by CDCO157_RS23645. MetaNetX MNXR93691.
- D-Glucose 6-phosphate + UDPglucose => proton + alpha,alpha-Trehalose 6-phosphate + UDP in the cytosol. alpha,alpha-trehalose-phosphate synthase (UDP-forming) (EC 2.4.1.15), encoded by CDCO157_RS13165. MetaNetX MNXR69996.
- Water + alpha,alpha-Trehalose 6-phosphate => D-Glucose 6-phosphate + D-glucose in the cytosol. trehalose-6-phosphate hydrolase (EC 3.2.1.93), encoded by CDCO157_RS26670. MetaNetX MNXR93690.
- Water + alpha,alpha-Trehalose 6-phosphate => hydrogenphosphate + Trehalose in the cytosol. trehalose-phosphatase (EC 3.1.3.12), encoded by CDCO157_RS13170. MetaNetX MNXR5121.
- Water + Trehalose => 2 D-glucose in the cytosol. Alpha, Alpha-Trehalase (EC 3.2.1.28), encoded by CDCO157_RS22455. KEGG R06103; MetaNetX MNXR95163.
- Acetyl-CoA + Maltose <=> Acetyl-maltose + Coenzyme A in the cytosol. maltose O-acetyltransferase (EC 2.3.1.79), encoded by CDCO157_RS02650. MetaNetX MNXR3392.
- Water + UDPglucose => D-Glucose 1-phosphate + 2 proton + UMP in the cytosol. UDPglucose Pyrophosphohydrolase (EC 3.6.1.45, 3.6.1.8, 3.6.1.9), encoded by CDCO157_RS02755. KEGG R00287; MetaNetX MNXR105070.

Genes: CDCO157_RS21720, CDCO157_RS15115, CDCO157_RS21725, CDCO157_RS21795, CDCO157_RS21800, CDCO157_RS02345, CDCO157_RS23645, CDCO157_RS02650, CDCO157_RS09790, CDCO157_RS26670, CDCO157_RS13170, CDCO157_RS13165, CDCO157_RS22455, CDCO157_RS02755